Organism: Saccharomyces cerevisiae
Category: Metabolite Pathway / Metabolic

## Description
The biosynthesis of cardiolipin (CL) begins in the endoplasmic reticulum. Glycerone phosphate interacts with an NADPH resulting in the release of NADP and glycerol 3-phosphate. Glycerol 3-phosphate reacts with glycerol-3-phosphate O-acyltransferase resulting in the release of 1-acyl-sn-glycerol 3-phosphate (lysophosphatidic acid or LysoPA). The resulting compound reacts with an acyl-CoA via lysophosphatidate acyltransferase, resulting in the release of a phosphatidic acid (PA or 1,2-diacyl-sn-glycerol 3-phosphate). Phosphatidic acid is transported to the mitochondrial outer membrane. Once in, it gets transported into the mitochondrial inner membrane. The phosphatidic acid reacts with cytidine triphosphate through a phosphatidate cytidyltransferase resulting in the release of a CDP-diacylglycerol (CDP-DG). The resulting compound reacts with a glycerol 3-phosphate through a CDP-diacylglycerol-glycerol-3-phosphate 3-phosphatidyltransferase resulting in the release of cytidine monophosphate and phosphatidylglycerophosphate (PGP). PGP reacts with phosphatidylglycerophosphatase GEP4 resulting in the release of phosphatidylglycerol (PG). PG reacts with a CDP-DG through a cardiolipin synthase resulting in the release of CL and cytidine monophosphate. Cardiolipin remodelling begins with the removal of an acyl chain to form 1-monolysocardiolipin (1-MLCL) via the lipase Cld1p. This is followed by the enzyme Taz1p transferring an acyl chain from a phospholipid (e.g. phosphatidylcholine) to reform cardiolipin.

## Reactions
1. Hydrogen Ion + Glycerone phosphate + NADPH => NADP + Glycerol 3-phosphate
2. (2E)-Hexadecenoyl-CoA + Glycerol 3-phosphate => Coenzyme A + 1-palmitoylglycerol 3-phosphate; enzyme: Glycerol-3-phosphate O-acyltransferase (GPT2, SCT1)
3. Palmityl-CoA + 1-palmitoylglycerol 3-phosphate => Coenzyme A + PA(14:0/14:1(9Z)); enzyme: oleoyl-CoA: lysophosphatidate acyltransferase (LOA1, ALE1, TGL4, SLC1, TGL5)
4. Transport: PA(14:0/14:1(9Z)) [Mitochondrial Outer Membrane] => PA(14:0/14:1(9Z)) [Inner Membrane]; transporter: Ups1/Mdm35p heterodimer (UPS1, MDM35)
5. Transport: PA(14:0/14:1(9Z)) [Endoplasmic Reticulum] => PA(14:0/14:1(9Z)) [Mitochondrial Outer Membrane]; transporter: ERMES COMPLEX (MMM1, MDM12, MDM10, MDM34)
6. PA(14:0/14:1(9Z)) + Cytidine triphosphate + Hydrogen Ion => CDP-DG(14:0/14:1(9Z)) + Pyrophosphate; enzyme: Phosphatidate cytidylyltransferase (CDS1, TAM41); EC 2.7.7.41
7. CDP-DG(14:0/14:1(9Z)) + Glycerol 3-phosphate => Cytidine monophosphate + PGP(16:0/16:0) + Hydrogen Ion; enzyme: CDP-diacylglycerol--glycerol-3-phosphate 3-phosphatidyltransferase (PGS1); EC 2.7.8.5
8. Water + PGP(16:0/16:0) => PG(16:0/16:0) + Phosphate; enzyme: Phosphatidylglycerophosphatase GEP4, mitochondrial (GEP4); EC 3.1.3.27
9. PG(16:0/16:0) + CDP-DG(20:1(13Z)/20:1(11Z)) => Cytidine monophosphate + Hydrogen Ion + CL(14:0/14:1(9Z)/20:1(13Z)/20:1(11Z)); enzyme: Cardiolipin synthase (CMP-forming) (CRD1); EC 2.7.8.41
10. CL(14:0/14:1(9Z)/20:1(13Z)/20:1(11Z)) => CL(14:0/14:1(9Z)/20:1(13Z)/20:1(11Z)) (the change is not specified)
11. CL(14:0/14:1(9Z)/20:1(13Z)/20:1(11Z)) => 1-MLCL(0:0/16:0/16:0/16:0); enzyme: lipase Cldp1 (CENPK1137D_3078)
12. 1-MLCL(0:0/16:0/16:0/16:0) => 2-MLCL(16:0/16:0/16:0/0:0)
13. 2-MLCL(16:0/16:0/16:0/0:0) => 2-MLCL(16:0/16:0/16:0/0:0) (the change is not specified)
14. 2-MLCL(16:0/16:0/16:0/0:0) => CL(14:0/14:1(9Z)/20:1(13Z)/20:1(11Z)); enzyme: transacylase Taz1p (CENPK1137D_1833)

## Proteins
Glycerol-3-phosphate O-acyltransferase 2 (GPT2, P36148); Glycerol-3-phosphate O-acyltransferase 1 (SCT1, P32784); acyl-CoA:lyso-phospholipid acyltransferase (ALE1, Q08548); Probable 1-acyl-sn-glycerol-3-phosphate acyltransferase (SLC1, P33333); Lipase 4 (TGL4, P36165); Lysophosphatidic acid:oleoyl-CoA acyltransferase 1 (LOA1, Q06508); Lipase 5 (TGL5, Q12043); CDP-diacylglycerol--glycerol-3-phosphate 3-phosphatidyltransferase (PGS1, P25578); Phosphatidate cytidylyltransferase, mitochondrial (TAM41, P53230); Phosphatidylglycerophosphatase GEP4, mitochondrial (GEP4, P38812); Protein UPS1, mitochondrial (UPS1, Q05776); Mitochondrial distribution and morphology protein 34 (MDM34, P53083); Phosphatidate cytidylyltransferase (CDS1, P38221); Mitochondrial distribution and morphology protein 35 (MDM35, O60200); Maintenance of mitochondrial morphology protein 1 (MMM1, P41800); Mitochondrial distribution and morphology protein 10 (MDM10, P18409); Mitochondrial distribution and morphology protein 12 (MDM12, Q92328); Cardiolipin synthase (CMP-forming) (CRD1, Q07560); lipase Cldp1 (CENPK1137D_3078, N1P9W4); transacylase Taz1p (CENPK1137D_1833, N1NWI7)

## Metabolites
(2E)-Hexadecenoyl-CoA; 1-MLCL(0:0/16:0/16:0/16:0); 1-palmitoylglycerol 3-phosphate; 2-MLCL(16:0/16:0/16:0/0:0); CDP-DG(14:0/14:1(9Z)); CDP-DG(20:1(13Z)/20:1(11Z)); CL(14:0/14:1(9Z)/20:1(13Z)/20:1(11Z)); Coenzyme A; Cytidine monophosphate; Cytidine triphosphate; Glycerol 3-phosphate; Glycerone phosphate; Hydrogen Ion; NADP; NADPH; PA(14:0/14:1(9Z)); PG(16:0/16:0); PGP(16:0/16:0); Palmityl-CoA; Phosphate; Pyrophosphate; Water

## References
PMID 8196651, PMID 7961476, PMID 15210723, PMID 7476212, PMID 8789261, PMID 9169874, PMID 11544256, PMID 8196765, PMID 24374639, PMID 7608137, PMID 1332308, PMID 8972579, PMID 8203164

Pathway: Cardiolipin Biosynthesis CL(14:0/14:1(9Z)/20:1(13Z)/20:1(11Z)) (SMP0007799, PW008657)